Transport in Ehrlichia chaffeensis str. Arkansas
Subsystem of KBase model GCF_000013145.1, a genome-scale metabolic model of Ehrlichia chaffeensis str. Arkansas. It holds 10 reactions and 6 genes.
The model file names no subsystems; reactions are grouped by the subsystem or pathway that their identifiers have in BiGG, VMH, KEGG or MetaCyc, so a group may be only a fragment of its pathway.

1. cytochrome oxidase bo3 (ubiquinol-8: 2.5 protons) (rxn10113_c0)
   0.5 O2 [cytosol] + 2.5 H+ [cytosol] + Ubiquinol-8 [cytosol] -> H2O [cytosol] + 2.5 H+ [extracellular space] + Ubiquinone-8 [cytosol]
   Genes: ECH_RS03780 or (ECH_RS02165 and ECH_RS02170)

2. Mg2+-importing ATPase (rxn10571_c0), EC 3.6.3.2, 7.2.2.m
   H2O [cytosol] + ATP [cytosol] + Mg [extracellular space] -> ADP [cytosol] + Phosphate [cytosol] + H+ [cytosol] + Mg [cytosol]

3. cytochrome-c oxidase (H+/e- = 2) (rxn10043_c0), EC 1.9.3.1
   0.5 O2 [cytosol] + 6 H+ [cytosol] + 2 Cytochrome c2+ [cytosol] <-> H2O [cytosol] + 4 H+ [extracellular space] + 2 Cytochrome c3+ [cytosol]
   Genes: ECH_RS04095 and ECH_RS04100 and ECH_RS00155

4. O2 transport via diffusion (rxn05468_c0)
   O2 [extracellular space] <-> O2 [cytosol]

5. CO2 transporter via diffusion (rxn05467_c0)
   CO2 [extracellular space] <-> CO2 [cytosol]

6. ammonium transport out via K+ antiport (rxn10868_c0)
   NH3 [extracellular space] + K+ [cytosol] -> NH3 [cytosol] + K+ [extracellular space]

7. sulfate transport in via proton symport (rxn05651_c0), EC 2.A.53.-.-
   Sulfate [extracellular space] + H+ [extracellular space] -> Sulfate [cytosol] + H+ [cytosol]

8. cobalt transport in/out via permease (no H+) (rxn10474_c0)
   Co2+ [extracellular space] -> Co2+ [cytosol]

9. chlorideion transport out via diffusion (rxn10473_c0)
   Cl- [extracellular space] -> Cl- [cytosol]

10. Copper transport via ABC system (rxn10481_c0)
   H2O [cytosol] + ATP [cytosol] + Cu2+ [extracellular space] -> ADP [cytosol] + Phosphate [cytosol] + Cu2+ [cytosol] + H+ [cytosol]